A KEGG organism pathway
Organism: Ramlibacter tataouinensis (Prokaryotes > Bacteria > Betaproteobacteria > Ramlibacter) (part 8 of 8)
The steps and any description are KEGG's general ones. This genome's genes are matched to them by orthology.

[Further reactions]
* 4-Carboxy-4-hydroxy-2-oxoadipate <=> Oxaloacetate. 4-Carboxy-4-hydroxy-2-oxoadipate <=> Oxaloacetate + Pyruvate (R00350, EC 4.1.3.17). Catalysed by 4-hydroxy-4-methyl-2-oxoglutarate aldolase: Rta_11240, Rta_13950, Rta_24790, Rta_29370.
* 4-Hydroxy-2-oxoglutarate <=> Glyoxylate. 4-Hydroxy-2-oxoglutarate <=> Pyruvate + Glyoxylate (R00470, EC 4.1.3.42). Catalysed by 2-dehydro-3-deoxyphosphogluconate aldolase / (4S)-4-hydroxy-2-oxoglutarate aldolase: eda.
* L-Asparagine <=> L-Aspartate. L-Asparagine + H2O <=> L-Aspartate + Ammonia (R00485, EC 3.5.1.1). Catalysed by L-asparaginase: Rta_01470, Rta_21980.
* L-Asparagine <=> L-Aspartate. ATP + L-Aspartate + L-Glutamine + H2O <=> AMP + Diphosphate + L-Asparagine + L-Glutamate (R00578, EC 6.3.5.4). Catalysed by asparagine synthase (glutamine-hydrolysing): Rta_34230.
* ITP <=> IMP. ITP + H2O <=> IMP + Diphosphate (R00720, EC 3.6.1.66). Catalysed by XTP/dITP diphosphohydrolase: Rta_32920.
* ITP <=> IDP. ATP + IDP <=> ADP + ITP (R00722, EC 2.7.4.6). Catalysed by nucleoside-diphosphate kinase: ndk.
* Ethanol <=> Acetaldehyde. Ethanol + NADP+ <=> Acetaldehyde + NADPH + H+ (R00746, EC 1.1.1.2). Catalysed by alcohol dehydrogenase (NADP+): Rta_02500.
* Ethanol <=> Acetaldehyde. Ethanol + NAD+ <=> Acetaldehyde + NADH + H+ (R00754, EC 1.1.1.1). Catalysed by S-(hydroxymethyl)glutathione dehydrogenase / alcohol dehydrogenase: adhC, Rta_01070.
* Mannitol <=> D-Fructose. Mannitol + NAD+ <=> D-Fructose + NADH + H+ (R00868, EC 1.1.1.11). Catalysed by D-arabinitol 4-dehydrogenase: dalD (Rta_29610).
* Dolichyl phosphate D-mannose <=> GDP-mannose + Dolichyl phosphate. GDP-mannose + Dolichyl phosphate <=> GDP + Dolichyl phosphate D-mannose (R01009, EC 2.4.1.83). Catalysed by dolichol-phosphate mannosyltransferase: Rta_08780.
* ADP-ribose <=> D-Ribose 5-phosphate. ADP-ribose + H2O <=> AMP + D-Ribose 5-phosphate (R01054, EC 3.6.1.13, 3.6.1.-). Catalysed by ADP-ribose diphosphatase: Rta_26280.
* O-Acetyl-L-homoserine <=> L-Homocysteine. O-Acetyl-L-homoserine + Hydrogen sulfide <=> L-Homocysteine + Acetate (R01287, EC 2.5.1.49). Catalysed by O-acetylhomoserine (thiol)-lyase: Rta_14560.
* Phenyllactate <=> Phenylpyruvate. Phenyllactate + NAD+ <=> Phenylpyruvate + NADH + H+ (R01370, EC 1.1.1.237). Catalysed by hydroxycarboxylate dehydrogenase B: Rta_08970.
* Phenyllactate <=> Phenylpyruvate. Phenyllactate + NADP+ <=> Phenylpyruvate + NADPH + H+ (R01371, EC 1.1.1.237). Catalysed by hydroxycarboxylate dehydrogenase B: Rta_08970.
* Acyl-[acyl-carrier protein] <=> trans-2,3-Dehydroacyl-[acyl-carrier protein]. Acyl-[acyl-carrier protein] + NADP+ <=> trans-2,3-Dehydroacyl-[acyl-carrier protein] + NADPH + H+ (R01404, EC 1.3.1.10). Catalysed by enoyl-[acyl-carrier protein] reductase I: fabI.
* 5-Methylcytosine <=> Thymine. 5-Methylcytosine + H2O <=> Thymine + Ammonia (R01411, EC 3.5.4.1). Catalysed by cytosine/creatinine deaminase: codA.
* D-Xylose <=> D-Xylonolactone. D-Xylose + NAD+ <=> D-Xylonolactone + NADH + H+ (R01429, EC 1.1.1.175). Catalysed by D-xylose 1-dehydrogenase: Rta_17650.
* Cob(I)alamin <=> Cobamide coenzyme. ATP + Cob(I)alamin <=> Triphosphate + Cobamide coenzyme (R01492, EC 2.5.1.17). Catalysed by cob(I)alamin adenosyltransferase: Rta_00890; cob(I)alamin adenosyltransferase: Rta_16420.
* Deoxycytidine <=> dCMP. dCMP + H2O <=> Deoxycytidine + Orthophosphate (R01664, EC 3.1.3.5). Catalysed by 5'-nucleotidase: Rta_35070; 5'/3'-nucleotidase: surE.
* Pyridoxal <=> Pyridoxamine. Pyridoxamine + H2O + Oxygen <=> Pyridoxal + Ammonia + Hydrogen peroxide (R01710, EC 1.4.3.5). Catalysed by pyridoxamine 5'-phosphate oxidase: pdxH.
* Pyridoxal <=> Pyridoxine. Pyridoxine + Oxygen <=> Pyridoxal + Hydrogen peroxide (R01711, EC 1.4.3.5). Catalysed by pyridoxamine 5'-phosphate oxidase: pdxH.
* (R)-S-Lactoylglutathione <=> (R)-Lactate. (R)-S-Lactoylglutathione + H2O <=> Glutathione + (R)-Lactate (R01736, EC 3.1.2.6). Catalysed by hydroxyacylglutathione hydrolase: gloB (Rta_23230).
* 2-Keto-D-gluconic acid <=> D-Gluconic acid. D-Gluconic acid + NADP+ <=> 2-Keto-D-gluconic acid + NADPH + H+ (R01739, EC 1.1.1.215). Catalysed by glyoxylate/hydroxypyruvate/2-ketogluconate reductase: tkrA.
* 2-Keto-D-gluconic acid <=> D-Gluconic acid. D-Gluconic acid + FAD <=> 2-Keto-D-gluconic acid + FADH2 (R01741, EC 1.1.99.3). Catalysed by gluconate 2-dehydrogenase alpha chain: Rta_06280, Rta_11600; gluconate 2-dehydrogenase gamma chain: Rta_06290, Rta_11590.
* O-Acetyl-L-homoserine <=> L-Homoserine. Acetyl-CoA + L-Homoserine <=> CoA + O-Acetyl-L-homoserine (R01776, EC 2.3.1.31). Catalysed by homoserine O-acetyltransferase/O-succinyltransferase: metX.
* D-Glucosamine <=> D-Glucosamine 6-phosphate. ATP + D-Glucosamine <=> ADP + D-Glucosamine 6-phosphate (R01961, EC 2.7.1.8). Catalysed by glucosamine kinase: Rta_30025.
* O-Acetyl-L-homoserine <=> L-Homocysteine. O-Acetyl-L-homoserine + Thiosulfate + Thioredoxin + H+ <=> L-Homocysteine + Sulfite + Thioredoxin disulfide + Acetate (R02026). Catalysed by O-acetylhomoserine (thiol)-lyase: Rta_14560.
* Imidazole-4-acetaldehyde <=> Imidazole-4-acetate. Imidazole-4-acetaldehyde + NAD+ + H2O <=> Imidazole-4-acetate + NADH + H+ (R04065, EC 1.2.1.3). Catalysed by aldehyde dehydrogenase (NAD+): Rta_23090.
* Arachidonate <=> Phosphatidylcholine. Phosphatidylcholine + H2O <=> 1-Acyl-sn-glycero-3-phosphocholine + Arachidonate (R01317, EC 3.1.1.4). Catalysed by phospholipase A1/A2: Rta_04060.
* Nicotinamide-beta-riboside <=> Nicotinamide D-ribonucleotide. Nicotinamide D-ribonucleotide + H2O <=> Nicotinamide-beta-riboside + Orthophosphate (R02323, EC 3.1.3.5). Catalysed by 5'-nucleotidase: Rta_35070; 5'/3'-nucleotidase: surE.
* Nicotinamide D-ribonucleotide <=> NAD+. ATP + Nicotinamide D-ribonucleotide <=> Diphosphate + NAD+ (R00137, EC 2.7.7.1, 2.7.7.18). Catalysed by nicotinate-nucleotide adenylyltransferase: Rta_21170; bifunctional NMN adenylyltransferase/nudix hydrolase: Rta_15950.
* Nicotinamide D-ribonucleotide <=> Nicotinate D-ribonucleotide. Nicotinamide D-ribonucleotide + H2O <=> Nicotinate D-ribonucleotide + Ammonia (R02322, EC 3.5.1.42). Catalysed by nicotinamide-nucleotide amidase: Rta_36010.
* 2-Dehydro-3-deoxy-L-rhamnonate <=> 2,4-Diketo-3-deoxy-L-fuconate. 2-Dehydro-3-deoxy-L-rhamnonate + NAD+ <=> 2,4-Diketo-3-deoxy-L-fuconate + NADH + H+ (R11339, EC 1.1.1.401). Catalysed by 2-dehydro-3-deoxy-L-rhamnonate dehydrogenase (NAD+): Rta_09040.
* 2,4-Diketo-3-deoxy-L-fuconate <=> (S)-Lactate. 2,4-Diketo-3-deoxy-L-fuconate + H2O <=> (S)-Lactate + Pyruvate (R10691, EC 3.7.1.26). Catalysed by 2,4-didehydro-3-deoxy-L-rhamnonate hydrolase: Rta_09050.
* Deoxyuridine <=> dUMP. dUMP + H2O <=> Deoxyuridine + Orthophosphate (R02102, EC 3.1.3.5). Catalysed by 5'-nucleotidase: Rta_35070; 5'/3'-nucleotidase: surE.
* (R)-Lactaldehyde <=> Methylglyoxal. (R)-Lactaldehyde + NAD+ <=> Methylglyoxal + NADH + H+ (R02527, EC 1.1.1.79). Catalysed by glyoxylate/hydroxypyruvate reductase: Rta_06660.
* (R)-S-Lactoylglutathione <=> Methylglyoxal. (R)-S-Lactoylglutathione <=> Glutathione + Methylglyoxal (R02530, EC 4.4.1.5). Catalysed by lactoylglutathione lyase: gloA (Rta_11380), Rta_18280, Rta_21340.
* 2-Keto-D-gluconic acid <=> 6-Phospho-2-dehydro-D-gluconate. ATP + 2-Keto-D-gluconic acid <=> ADP + 6-Phospho-2-dehydro-D-gluconate (R02658, EC 2.7.1.13). Catalysed by dehydrogluconokinase: Rta_05230.
* 6-Phospho-2-dehydro-D-gluconate <=> 6-Phospho-D-gluconate. 6-Phospho-D-gluconate + NAD+ <=> 6-Phospho-2-dehydro-D-gluconate + NADH + H+ (R02032, EC 1.1.1.43). Catalysed by phosphogluconate 2-dehydrogenase: tkrA (Rta_05240).
* 6-Phospho-2-dehydro-D-gluconate <=> 6-Phospho-D-gluconate. 6-Phospho-D-gluconate + NADP+ <=> 6-Phospho-2-dehydro-D-gluconate + NADPH + H+ (R02034, EC 1.1.1.43). Catalysed by phosphogluconate 2-dehydrogenase: tkrA.
* beta-D-Fructose 6-phosphate <=> alpha-D-Glucose 6-phosphate. alpha-D-Glucose 6-phosphate <=> beta-D-Fructose 6-phosphate (R02740, EC 5.3.1.9). Catalysed by glucose-6-phosphate isomerase: pgi.
* 3-Oxoacyl-[acyl-carrier protein] <=> (3R)-3-Hydroxyacyl-[acyl-carrier protein]. (3R)-3-Hydroxyacyl-[acyl-carrier protein] + NADP+ <=> 3-Oxoacyl-[acyl-carrier protein] + NADPH + H+ (R02767, EC 1.1.1.100). Catalysed by 3-oxoacyl-[acyl-carrier protein] reductase: Rta_02640, Rta_04930, Rta_14330, Rta_17220, Rta_22710, Rta_23110, fabG, Rta_31880.
* (3R)-3-Hydroxyacyl-[acyl-carrier protein] <=> trans-2,3-Dehydroacyl-[acyl-carrier protein]. (3R)-3-Hydroxyacyl-[acyl-carrier protein] <=> trans-2,3-Dehydroacyl-[acyl-carrier protein] + H2O (R10208, EC 4.2.1.59). Catalysed by 3-hydroxyacyl-[acyl-carrier-protein] dehydratase: Rta_17540.
* UDP-N-acetylmuramoyl-L-alanine <=> UDP-N-acetylmuramoyl-L-alanyl-D-glutamate. ATP + UDP-N-acetylmuramoyl-L-alanine + D-Glutamate <=> ADP + Orthophosphate + UDP-N-acetylmuramoyl-L-alanyl-D-glutamate (R02783, EC 6.3.2.9). Catalysed by UDP-N-acetylmuramoylalanine--D-glutamate ligase: murD (Rta_09680).
* UDP-N-acetylmuramoyl-L-alanyl-gamma-D-glutamyl-L-lysine <=> UDPMurNAc(oyl-L-Ala-D-gamma-Glu-L-Lys-D-Ala-D-Ala). ATP + UDP-N-acetylmuramoyl-L-alanyl-gamma-D-glutamyl-L-lysine + D-Alanyl-D-alanine <=> ADP + Orthophosphate + UDPMurNAc(oyl-L-Ala-D-gamma-Glu-L-Lys-D-Ala-D-Ala) (R04573, EC 6.3.2.10). Catalysed by UDP-N-acetylmuramoyl-tripeptide--D-alanyl-D-alanine ligase: murF.
* UDPMurNAc(oyl-L-Ala-D-gamma-Glu-L-Lys-D-Ala-D-Ala) <=> MurAc(oyl-L-Ala-D-gamma-Glu-L-Lys-D-Ala-D-Ala)-diphospho-undecaprenol. UDPMurNAc(oyl-L-Ala-D-gamma-Glu-L-Lys-D-Ala-D-Ala) + di-trans,poly-cis-Undecaprenyl phosphate <=> UMP + MurAc(oyl-L-Ala-D-gamma-Glu-L-Lys-D-Ala-D-Ala)-diphospho-undecaprenol (R05629, EC 2.7.8.13). Catalysed by phospho-N-acetylmuramoyl-pentapeptide-transferase: mraY.
* MurAc(oyl-L-Ala-D-gamma-Glu-L-Lys-D-Ala-D-Ala)-diphospho-undecaprenol <=> Undecaprenyl-diphospho-N-acetylmuramoyl-(N-acetylglucosamine)-L-alanyl-gamma-D-glutamyl-L-lysyl-D-alanyl-D-alanine. MurAc(oyl-L-Ala-D-gamma-Glu-L-Lys-D-Ala-D-Ala)-diphospho-undecaprenol + UDP-N-acetyl-alpha-D-glucosamine <=> Undecaprenyl-diphospho-N-acetylmuramoyl-(N-acetylglucosamine)-L-alanyl-gamma-D-glutamyl-L-lysyl-D-alanyl-D-alanine + UDP (R05662, EC 2.4.1.227). Catalysed by UDP-N-acetylglucosamine--N-acetylmuramyl-(pentapeptide) pyrophosphoryl-undecaprenol N-acetylglucosamine transferase: murG.
* XTP <=> Xanthosine 5'-phosphate. XTP + H2O <=> Xanthosine 5'-phosphate + Diphosphate (R02720, EC 3.6.1.66). Catalysed by XTP/dITP diphosphohydrolase: Rta_32920.
* Pantetheine <=> Pantetheine 4'-phosphate. ATP + Pantetheine <=> ADP + Pantetheine 4'-phosphate (R02971, EC 2.7.1.33). Catalysed by type III pantothenate kinase: Rta_08530.
* Vinylacetyl-CoA <=> Crotonoyl-CoA (R03031, EC 5.3.3.3). Catalysed by 4-hydroxybutyryl-CoA dehydratase / vinylacetyl-CoA-Delta-isomerase: Rta_18760.
* UDP-N-acetylmuramoyl-L-alanine <=> UDP-N-acetylmuramate. ATP + UDP-N-acetylmuramate + L-Alanine <=> ADP + Orthophosphate + UDP-N-acetylmuramoyl-L-alanine (R03193, EC 6.3.2.8). Catalysed by UDP-N-acetylmuramate--alanine ligase: murC (Rta_09710).
* 4-Trimethylammoniobutanal <=> 4-Trimethylammoniobutanoate. 4-Trimethylammoniobutanal + NAD+ + H2O <=> 4-Trimethylammoniobutanoate + NADH + H+ (R03283, EC 1.2.1.3). Catalysed by aldehyde dehydrogenase (NAD+): Rta_23090.
* 3-Carboxy-cis,cis-muconate <=> 3,4-Dihydroxybenzoate. 3,4-Dihydroxybenzoate + Oxygen <=> 3-Carboxy-cis,cis-muconate (R01631, EC 1.13.11.3). Catalysed by protocatechuate 3,4-dioxygenase, beta subunit: Rta_12030.
* (R)-3-(4-Hydroxyphenyl)lactate <=> 3-(4-Hydroxyphenyl)pyruvate. (R)-3-(4-Hydroxyphenyl)lactate + NAD+ <=> 3-(4-Hydroxyphenyl)pyruvate + NADH + H+ (R03337, EC 1.1.1.237). Catalysed by hydroxycarboxylate dehydrogenase B: Rta_08970.
* (R)-3-(4-Hydroxyphenyl)lactate <=> 3-(4-Hydroxyphenyl)pyruvate. (R)-3-(4-Hydroxyphenyl)lactate + NADP+ <=> 3-(4-Hydroxyphenyl)pyruvate + NADPH + H+ (R03339, EC 1.1.1.237). Catalysed by hydroxycarboxylate dehydrogenase B: Rta_08970.
* 2-Carboxy-2,5-dihydro-5-oxofuran-2-acetate <=> 2-Oxo-2,3-dihydrofuran-5-acetate. 2-Carboxy-2,5-dihydro-5-oxofuran-2-acetate <=> 2-Oxo-2,3-dihydrofuran-5-acetate + CO2 (R03470, EC 4.1.1.44). Catalysed by 4-carboxymuconolactone decarboxylase: Rta_01930, Rta_04170, Rta_14780.
* 3'-AMP <=> Adenosine. 3'-AMP + H2O <=> Adenosine + Orthophosphate (R01562, EC 3.1.3.6). Catalysed by 5'/3'-nucleotidase: surE.
* 3'-UMP <=> Uridine. 3'-UMP + H2O <=> Uridine + Orthophosphate (R01877, EC 3.1.3.6). Catalysed by 5'/3'-nucleotidase: surE.
* Carbamate <=> Carbamoyl phosphate. ATP + Carbamate <=> ADP + Carbamoyl phosphate (R01395, EC 6.3.5.5). Catalysed by carbamoyl-phosphate synthase large subunit: carB; carbamoyl-phosphate synthase small subunit: carA.
* Hydrogen selenide <=> Selenophosphoric acid. ATP + Hydrogen selenide + H2O <=> AMP + Selenophosphoric acid + Orthophosphate (R03595, EC 2.7.9.3). Catalysed by selenide, water dikinase: selD (Rta_33600).
* Linoleate <=> Phosphatidylcholine. Phosphatidylcholine + H2O <=> 1-Acyl-sn-glycero-3-phosphocholine + Linoleate (R07064, EC 3.1.1.4). Catalysed by phospholipase A1/A2: Rta_04060.
* Glutaminyl-tRNA <=> L-Glutamine. ATP + L-Glutamine + tRNA(Gln) <=> AMP + Diphosphate + Glutaminyl-tRNA (R03652, EC 6.1.1.18). Catalysed by glutaminyl-tRNA synthetase: glnS (Rta_26980).
* Phylloquinone <=> Phylloquinol. Phylloquinone + NADH + H+ <=> Phylloquinol + NAD+ (R03816, EC 1.6.5.2). Catalysed by NAD(P)H dehydrogenase (quinone): Rta_15090.
* Glutaminyl-tRNA <=> L-Glutamyl-tRNA(Gln). Glutaminyl-tRNA + L-Glutamate + Orthophosphate + ADP <=> L-Glutamyl-tRNA(Gln) + L-Glutamine + ATP + H2O (R03905, EC 6.3.5.7). Catalysed by aspartyl-tRNA(Asn)/glutamyl-tRNA(Gln) amidotransferase subunit A: gatA (Rta_03860), Rta_17420, Rta_29340, gatA (Rta_33380); aspartyl-tRNA(Asn)/glutamyl-tRNA(Gln) amidotransferase subunit B: gatB (Rta_03870); aspartyl-tRNA(Asn)/glutamyl-tRNA(Gln) amidotransferase subunit C: gatC (Rta_03850).
* 3'-CMP <=> Cytidine. 3'-CMP + H2O <=> Cytidine + Orthophosphate (R02370, EC 3.1.3.6). Catalysed by 5'/3'-nucleotidase: surE.
* 3-Hydroxyisovaleryl-CoA <=> 3-Methylcrotonyl-CoA. 3-Hydroxyisovaleryl-CoA <=> 3-Methylcrotonyl-CoA + H2O (R04137, EC 4.2.1.17). Catalysed by enoyl-CoA hydratase: Rta_34370.
* (2S,3S)-3-Hydroxy-2-methylbutanoyl-CoA <=> 2-Methylbut-2-enoyl-CoA. (2S,3S)-3-Hydroxy-2-methylbutanoyl-CoA <=> 2-Methylbut-2-enoyl-CoA + H2O (R04204, EC 4.2.1.17). Catalysed by enoyl-CoA hydratase: Rta_34370.
* 2-Methylbut-2-enoyl-CoA <=> (S)-2-Methylbutanoyl-CoA. (S)-2-Methylbutanoyl-CoA + Acceptor <=> 2-Methylbut-2-enoyl-CoA + Reduced acceptor (R03172, EC 1.3.8.1, 1.3.8.7). Catalysed by butyryl-CoA dehydrogenase: Rta_05720; acyl-CoA dehydrogenase: Rta_06620, Rta_14140, Rta_14210, Rta_16630, Rta_22080.
* 2-Hydroxy-2-hydropyrone-4,6-dicarboxylate <=> 2-Pyrone-4,6-dicarboxylate. 2-Hydroxy-2-hydropyrone-4,6-dicarboxylate + NAD+ <=> 2-Pyrone-4,6-dicarboxylate + NADH + H+ (R04278, EC 1.1.1.312). Catalysed by 2-hydroxy-4-carboxymuconate semialdehyde hemiacetal dehydrogenase: Rta_24750.
* 2-Pyrone-4,6-dicarboxylate <=> (1E)-4-Oxobut-1-ene-1,2,4-tricarboxylate. 2-Pyrone-4,6-dicarboxylate + H2O <=> (1E)-4-Oxobut-1-ene-1,2,4-tricarboxylate (R04277, EC 3.1.1.57). Catalysed by 2-pyrone-4,6-dicarboxylate lactonase: Rta_24780.
* 2-Hydroxy-2-hydropyrone-4,6-dicarboxylate <=> 2-Pyrone-4,6-dicarboxylate. 2-Hydroxy-2-hydropyrone-4,6-dicarboxylate + NADP+ <=> 2-Pyrone-4,6-dicarboxylate + NADPH + H+ (R04279, EC 1.1.1.312). Catalysed by 2-hydroxy-4-carboxymuconate semialdehyde hemiacetal dehydrogenase: Rta_24750.
* 4-Carboxy-4-hydroxy-2-oxoadipate <=> (1E)-4-Oxobut-1-ene-1,2,4-tricarboxylate. 4-Carboxy-4-hydroxy-2-oxoadipate <=> (1E)-4-Oxobut-1-ene-1,2,4-tricarboxylate + H2O (R04478, EC 4.2.1.83). Catalysed by 4-oxalmesaconate hydratase: Rta_24800.
* 3-(3-Hydroxyphenyl)propanoic acid <=> 3-(2,3-Dihydroxyphenyl)propanoate. 3-(3-Hydroxyphenyl)propanoic acid + Oxygen + NADH + H+ <=> 3-(2,3-Dihydroxyphenyl)propanoate + H2O + NAD+ (R06786, EC 1.14.13.127). Catalysed by 3-(3-hydroxy-phenyl)propionate hydroxylase: Rta_01740, Rta_31330.
* 5-Hydroxyindoleacetaldehyde <=> 5-Hydroxyindoleacetate. 5-Hydroxyindoleacetaldehyde + NAD+ + H2O <=> 5-Hydroxyindoleacetate + H+ + NADH (R04903, EC 1.2.1.3). Catalysed by aldehyde dehydrogenase (NAD+): Rta_23090.
* L-Selenocystathionine <=> Selenohomocysteine. L-Selenocystathionine + H2O <=> Selenohomocysteine + Ammonia + Pyruvate (R04941, EC 4.4.1.13). Catalysed by cysteine-S-conjugate beta-lyase: Rta_19080.
* Selenohomocysteine <=> L-Selenomethionine. Selenohomocysteine + 5-Methyltetrahydropteroyltri-L-glutamate <=> L-Selenomethionine + Tetrahydropteroyltri-L-glutamate (R09365, EC 2.1.1.13, 2.1.1.14). Catalysed by 5-methyltetrahydrofolate--homocysteine methyltransferase: metH; 5-methyltetrahydropteroyltriglutamate--homocysteine methyltransferase: metE.
* L-Selenomethionine <=> Selenomethionyl-tRNA(Met). ATP + L-Selenomethionine + tRNA(Met) <=> AMP + Diphosphate + Selenomethionyl-tRNA(Met) (R04773, EC 6.1.1.10). Catalysed by methionyl-tRNA synthetase: metG (Rta_30620).
* Guanosine 3'-phosphate <=> Guanosine. Guanosine 3'-phosphate + H2O <=> Guanosine + Orthophosphate (R02148, EC 3.1.3.6). Catalysed by 5'/3'-nucleotidase: surE.
* trans-3-Chloroacrylic acid <=> trans-3-Chloroallyl aldehyde. trans-3-Chloroallyl aldehyde + H2O <=> trans-3-Chloroacrylic acid + 2 H+ (R05237, EC 1.2.1.3). Catalysed by aldehyde dehydrogenase (NAD+): Rta_23090.
* trans-3-Chloroallyl aldehyde <=> trans-3-Chloro-2-propene-1-ol. trans-3-Chloro-2-propene-1-ol + NAD+ <=> trans-3-Chloroallyl aldehyde + NADH + H+ (R05233, EC 1.1.1.1). Catalysed by S-(hydroxymethyl)glutathione dehydrogenase / alcohol dehydrogenase: adhC, Rta_01070.
* trans-3-Chloro-2-propene-1-ol <=> trans-1,3-Dichloropropene. trans-1,3-Dichloropropene + H2O <=> trans-3-Chloro-2-propene-1-ol + Hydrochloric acid (R05367, EC 3.8.1.5). Catalysed by haloalkane dehalogenase: Rta_19770.
* cis-3-Chloroacrylic acid <=> cis-3-Chloroallyl aldehyde. cis-3-Chloroallyl aldehyde + H2O <=> cis-3-Chloroacrylic acid + 2 H+ (R05238, EC 1.2.1.3). Catalysed by aldehyde dehydrogenase (NAD+): Rta_23090.
* cis-3-Chloroallyl aldehyde <=> cis-3-Chloro-2-propene-1-ol. cis-3-Chloro-2-propene-1-ol + NAD+ <=> cis-3-Chloroallyl aldehyde + NADH + H+ (R05234, EC 1.1.1.1). Catalysed by S-(hydroxymethyl)glutathione dehydrogenase / alcohol dehydrogenase: adhC, Rta_01070.
* cis-3-Chloro-2-propene-1-ol <=> cis-1,3-Dichloropropene. cis-1,3-Dichloropropene + H2O <=> cis-3-Chloro-2-propene-1-ol + Hydrochloric acid (R05368, EC 3.8.1.5). Catalysed by haloalkane dehalogenase: Rta_19770.
* Chloroacetic acid <=> Chloroacetaldehyde. Chloroacetaldehyde + NAD+ + H2O <=> Chloroacetic acid + NADH + H+ (R05286, EC 1.2.1.3). Catalysed by aldehyde dehydrogenase (NAD+): Rta_23090.
* 2-Chloroethanol <=> 1,2-Dichloroethane. 1,2-Dichloroethane + H2O <=> 2-Chloroethanol + Hydrochloric acid (R05284, EC 3.8.1.5). Catalysed by haloalkane dehalogenase: Rta_19770.
* Chloroacetic acid <=> Glycolate. Chloroacetic acid + H2O <=> Glycolate + Hydrochloric acid (R05287, EC 3.8.1.2, 3.8.1.3). Catalysed by 2-haloacid dehalogenase: Rta_03970; haloacetate dehalogenase: Rta_02880, Rta_24480.
* cis-2-Chloro-4-carboxymethylenebut-2-en-1,4-olide <=> 2-Chloromaleylacetate. cis-2-Chloro-4-carboxymethylenebut-2-en-1,4-olide + H2O <=> 2-Chloromaleylacetate (R05511, EC 3.1.1.45). Catalysed by carboxymethylenebutenolidase: Rta_12880.
* D-Arabitol <=> D-Xylulose. D-Arabitol + NAD+ <=> D-Xylulose + NADH + H+ (R05604, EC 1.1.1.11). Catalysed by D-arabinitol 4-dehydrogenase: dalD.
* D-Galactarate <=> 5-Dehydro-4-deoxy-D-glucarate. D-Galactarate <=> 5-Dehydro-4-deoxy-D-glucarate + H2O (R05608, EC 4.2.1.42). Catalysed by galactarate dehydratase: garD (Rta_19120).
* L-Allothreonine <=> Glycine. L-Allothreonine <=> Glycine + Acetaldehyde (R06171, EC 4.1.2.48). Catalysed by threonine aldolase: ltaE.
* (R,R)-Tartaric acid <=> 2-Hydroxy-3-oxosuccinate. (R,R)-Tartaric acid + NAD+ <=> 2-Hydroxy-3-oxosuccinate + NADH + H+ (R06180, EC 1.1.1.93). Catalysed by tartrate dehydrogenase/decarboxylase / D-malate dehydrogenase: ttuC, Rta_24470.
* 1-(1-Alkenyl)-sn-glycero-3-phosphoethanolamine <=> O-1-Alk-1-enyl-2-acyl-sn-glycero-3-phosphoethanolamine. O-1-Alk-1-enyl-2-acyl-sn-glycero-3-phosphoethanolamine + H2O <=> 1-(1-Alkenyl)-sn-glycero-3-phosphoethanolamine + Carboxylate (R07379, EC 3.1.1.4). Catalysed by phospholipase A1/A2: Rta_04060.
* 4-Fluoromuconolactone <=> 2-Maleylacetate. 4-Fluoromuconolactone + H2O <=> 2-Maleylacetate + Hydrofluoric acid (R08121, EC 3.1.1.45). Catalysed by carboxymethylenebutenolidase: Rta_12880.
* Linamarin <=> Acetone cyanohydrin. Linamarin + H2O <=> Acetone cyanohydrin + beta-D-Glucose (R10040, EC 3.2.1.21). Catalysed by beta-glucosidase: Rta_06220.
* 2-Dehydro-3-deoxy-L-fuconate <=> 2,4-Diketo-3-deoxy-L-fuconate. 2-Dehydro-3-deoxy-L-fuconate + NAD+ <=> 2,4-Diketo-3-deoxy-L-fuconate + NADH + H+ (R10690, EC 1.1.1.434). Catalysed by 2-dehydro-3-deoxy-L-fuconate 4-dehydrogenase: Rta_09030.
* (S)-2-Aminobutanoate <=> 2-Oxobutanoate. (S)-2-Aminobutanoate + 2-Oxoglutarate <=> 2-Oxobutanoate + L-Glutamate (R10991, EC 2.6.1.42). Catalysed by branched-chain amino acid aminotransferase: bcat.
* (S)-2-Aminobutanoate <=> gamma-L-Glutamyl-L-2-aminobutyrate. ATP + L-Glutamate + (S)-2-Aminobutanoate <=> ADP + Orthophosphate + gamma-L-Glutamyl-L-2-aminobutyrate (R10993, EC 6.3.2.2). Catalysed by glutamate---cysteine ligase: Rta_02410, gshA.
* gamma-L-Glutamyl-L-2-aminobutyrate <=> Ophthalmate. ATP + gamma-L-Glutamyl-L-2-aminobutyrate + Glycine <=> ADP + Orthophosphate + Ophthalmate (R10994, EC 6.3.2.3). Catalysed by glutathione synthase: gshB.
* H. pylori KDO2-lipid IVA <=> Stearoyl-KDO2-lipid IVA. Octadecanoyl-[acyl-carrier protein] + H. pylori KDO2-lipid IVA <=> Stearoyl-KDO2-lipid IVA + Acyl-carrier protein (R12193, EC 2.3.1.-). Catalysed by Kdo2-lipid IVA lauroyltransferase/acyltransferase: Rta_07850, Rta_07860.
* Acyl-[acyl-carrier protein] <=> Acyl phosphate. Acyl-[acyl-carrier protein] + Orthophosphate <=> Acyl phosphate + Acyl-carrier protein (R12240, EC 2.3.1.274). Catalysed by phosphate acyltransferase: plsX (Rta_28550).
* Daidzin <=> Daidzein. Daidzin + H2O <=> Daidzein + beta-D-Glucose (R13051, EC 3.2.1.21). Catalysed by beta-glucosidase: Rta_06220.
* D-Cysteate <=> Pyruvate. D-Cysteate + H2O <=> Pyruvate + HSO3- + Ammonia (R13759). Catalysed by L-cysteate sulfo-lyase: dcyD.
* Acyl-[acyl-carrier protein] + Malonyl-[acyl-carrier protein] <=> 3-Oxoacyl-[acyl-carrier protein] + CO2 + Acyl-carrier protein (R02768, EC 2.3.1.179, 2.3.1.41). Catalysed by 3-oxoacyl-[acyl-carrier-protein] synthase I: fabB; 3-oxoacyl-[acyl-carrier-protein] synthase II: fabF.
* 1,3,4,6-Tetrachloro-1,4-cyclohexadiene + H2O <=> 2,4,5-Trichloro-2,5-cyclohexadiene-1-ol + Hydrochloric acid (R05369, EC 3.8.1.5). Catalysed by haloalkane dehalogenase: Rta_19770.
* 2,4,5-Trichloro-2,5-cyclohexadiene-1-ol + H2O <=> 2,5-Dichloro-2,5-cyclohexadiene-1,4-diol + Hydrochloric acid (R05370, EC 3.8.1.5). Catalysed by haloalkane dehalogenase: Rta_19770.

[Other genes on the map]
* petA (Rta_08420): Candidate Ubiquinol-cytochrome c reductase iron-sulfur subunit [K00411; EC 7.1.1.8]
* petB (Rta_08430): Candidate cytochrome b, membrane protein [K00412]
* petC (Rta_08440): Candidate Cytochrome c1 precursor [K00413]
* Rta_04810: fatty acid desaturase, membrane protein-like protein [K00507; EC 1.14.19.1]
* Rta_31710: stearoyl-coa desaturase oxidorecuctase protein-like protein [K00507; EC 1.14.19.1]
* Rta_03550: Candidate F-ATPase, A chain [K02108]
* Rta_03570: Candidate F-ATPase, B chain [K02109]
* Rta_03560: Candidate F-ATPase, C chain [K02110]
* Rta_27760: ATP synthase C chain-like protein [K02110]
* Rta_03590: Candidate F-ATPase, alpha chain [K02111; EC 7.1.2.2, 7.2.2.1]
* Rta_03610: Candidate F-ATPase, beta chain [K02112; EC 7.1.2.2, 7.2.2.1]
* Rta_03580: Candidate F-ATPase, delta chain [K02113]
* Rta_03620: Candidate F-ATPase, epsilon chain [K02114]
* Rta_03600: Candidate F-ATPase, gamma chain [K02115]
* ctaG (Rta_33730): candidate cytochrome C oxidase assembly protein [K02258]
* ctaD (Rta_33750): candidate cytochrome c oxidase polypeptide I (Cytochrome AA3 subunit 1); membrane protein [K02274; EC 7.1.1.9]
* ctaC (Rta_06260): Candidate Cytochrome c oxidase polypeptide II precursor (Cytochrome aa3 subunit 2) [K02275; EC 7.1.1.9]
* ctaC (Rta_33760): candidate cytochrome c oxidase polypeptide II precursor (Cytochrome aa3 subunit 2) [K02275; EC 7.1.1.9]
* ctaE (Rta_33710): Oxidase AA(3) subunit 3; membrane protein [K02276; EC 7.1.1.9]
* Rta_27690: Ferredoxin--NAD(+) reductase-like protein [K02639]
* Rta_10970: candidate LPS heptosyltransferase, Glycosyltransferase Family 9 [K02841; EC 2.4.99.23]
* Rta_01890: Candidate LPS heptosyltransferase, Glycosyltransferase Family 9 [K02843; EC 2.4.99.24]
* ftsI (Rta_09630): Candidate cell division penicillin-binding protein 2 [K03587; EC 3.4.16.4]
* Rta_00530: monofunctional peptidoglycan glycosyltransferase, Glycosyltransferase Family 51-like protein [K03814; EC 2.4.99.28]
* Rta_09860: candidate monofunctional peptidoglycan glycosyltransferase, Glycosyltransferase Family 51 [K03814; EC 2.4.99.28]
* Rta_11920: NADH dehydrogenase-like protein [K03885; EC 1.6.5.9]
* Rta_07950: candidate bifunctional family GT51 b-glycosyltransferase/PBP transpeptidase (candidate murein polymerase), Glycosyltransferase Family 51 [K05366; EC 2.4.99.28, 3.4.16.4]
* Rta_17110: candidate bifunctional family GT51 b-glycosyltransferase/PBP transpeptidase (candidate murein polymerase), Glycosyltransferase Family 51 [K05366; EC 2.4.99.28, 3.4.16.4]
* pbp2 (Rta_03810): Candidate cell division penicillin-binding protein 2 [K05515; EC 3.4.16.4]
* dac (Rta_03200): Candidate penicillin-binding protein precursor (D-alanyl-D-alanine carboxypeptidase) [K07258; EC 3.4.16.4]
* Rta_36700: penicillin-binding protein 4 precursor (D-alanyl-D-alanine carboxypeptidase)-like protein [K07259; EC 3.4.16.4, 3.4.21.-]
* Rta_16120: candidate cytochrome c-552 precursor [K08738]
* ctaD (Rta_06250): Candidate Cytochrome c oxidase polypeptide I (Cytochrome AA3 subunit 1) [K15408; EC 7.1.1.9]
* Rta_34770: Conserved hypothetical protein [K29029; EC 5.3.2.2]

This pathway is Metabolic pathways - Ramlibacter tataouinensis.
KEGG pathway rta01100

[Modules complete in this genome]
* Valine/isoleucine biosynthesis, pyruvate => valine / 2-oxobutanoate => isoleucine (M00019)
* Serine biosynthesis, glycerate-3P => serine (M00020)
* Shikimate pathway, phosphoenolpyruvate + erythrose-4P => chorismate (M00022)
* Tryptophan biosynthesis, chorismate => tryptophan (M00023)
* Phenylalanine biosynthesis, chorismate => phenylpyruvate => phenylalanine (M00024)
* Tyrosine biosynthesis, chorismate => HPP => tyrosine (M00025)
* Riboflavin biosynthesis, plants and bacteria, GTP => riboflavin/FMN/FAD (M00125)
* Tetrahydrofolate biosynthesis, GTP => THF (M00126)
* Histidine biosynthesis, PRPP => histidine (M00026)
* Ornithine biosynthesis, glutamate => ornithine (M00028)
* De novo purine biosynthesis, PRPP + glutamine => IMP (M00048)
* Adenine ribonucleotide biosynthesis, IMP => ADP,ATP (M00049)
* Guanine ribonucleotide biosynthesis, IMP => GDP,GTP (M00050)
* Pyrimidine ribonucleotide biosynthesis, UMP => UDP/UTP,CDP/CTP (M00052)
* Deoxyribonucleotide biosynthesis, ADP/GDP/CDP/UDP => dATP/dGTP/dCTP/dUTP (M00053)
* Leucine degradation, leucine => acetoacetate + acetyl-CoA (M00036)
* beta-Oxidation, acyl-CoA synthesis (M00086)
* ADP-LDmanHep biosynthesis, sedoheptulose-7P => ADP-LDmanHep (M00064)
* NADH:quinone oxidoreductase, prokaryotes (M00144)
* Succinate dehydrogenase, prokaryotes (M00149)
* Citrate cycle, first carbon oxidation, oxaloacetate => 2-oxoglutarate (M00010)
* Citrate cycle, second carbon oxidation, 2-oxoglutarate => oxaloacetate (M00011)
* Glyoxylate cycle (M00012)
* Glycolysis, core module involving three-carbon compounds (M00002)
* Gluconeogenesis, oxaloacetate => fructose-6P (M00003)
* PRPP biosynthesis, ribose-5P => PRPP (M00005)
* NAD biosynthesis, aspartate => quinolinate => NAD (M00115)
* Glutathione biosynthesis, glutamate => glutathione (M00118)
* Pentose phosphate pathway, non-oxidative phase, fructose-6P => ribose-5P (M00007)
* Citrate cycle (TCA cycle, Krebs cycle) (M00009)
* Proline biosynthesis, glutamate => proline (M00015)
* Lysine biosynthesis, succinyl-DAP pathway, aspartate => lysine (M00016)
* Threonine biosynthesis, aspartate => homoserine => threonine (M00018)
* Coenzyme A biosynthesis, pantothenate => CoA (M00120)
* Heme biosynthesis, plants and bacteria, glutamate => heme (M00121)
* Cobalamin biosynthesis, cobyrinate a,c-diamide => cobalamin (M00122)
* Lycopene biosynthesis, geranylgeranyl-PP => lycopene (M00097)
* Homoprotocatechuate degradation, homoprotocatechuate => 2-oxohept-3-enedioate (M00533)
* Cytochrome bc1 complex respiratory unit (M00151)
* Cytochrome c oxidase, prokaryotes (M00155)
* Galactonate degradation, De Ley-Doudoroff pathway, galactonate => glycerate-3P (M00552)
* Glycine cleavage system (M00621)
* Galactose degradation, Leloir pathway, galactose => alpha-D-glucose-1P (M00632)
* Assimilatory nitrate reduction, nitrate => ammonia (M00531)
* UDP-Gal biosynthesis, Gal => UDP-Gal (M00554)
* Sulfur oxidation, SOX system, thiosulfate => sulfate (M00595)
* Terephthalate degradation, terephthalate => 3,4-dihydroxybenzoate (M00624)
* Isoleucine biosynthesis, threonine => 2-oxobutanoate => isoleucine (M00570)
* F-type ATPase, prokaryotes and chloroplasts (M00157)
* Leucine biosynthesis, 2-oxoisovalerate => 2-oxoisocaproate (M00432)
* Fatty acid biosynthesis, initiation (M00082)
* Fatty acid biosynthesis, elongation (M00083)
* CAM (Crassulacean acid metabolism), dark (M00168)
* Pyruvate oxidation, pyruvate => acetyl-CoA (M00307)
* beta-Oxidation (M00087)
* Phosphatidylcholine (PC) biosynthesis, PE => PC (M00091)
* Phosphatidylethanolamine (PE) biosynthesis, PA => PS => PE (M00093)
* Arginine biosynthesis, ornithine => arginine (M00844)
* dTDP-L-Rha biosynthesis, Glc-1P => dTDP-L-Rha (M00793)
* Lipoic acid biosynthesis, plants and bacteria, octanoyl-ACP => dihydrolipoyl-E2/H (M00881)
* Molybdenum cofactor biosynthesis, GTP => molybdenum cofactor (M00880)
* Pyrimidine deoxyribonucleotide biosynthesis, UDP => dTTP (M00938)
* Proline degradation, proline => glutamate (M00970)
* Guanine ribonucleotide degradation, GMP => Urate (M00959)
* UDP-GlcNAc biosynthesis, prokaryotes, Fru-6P => UDP-GlcNAc (M00909)
* Adenine ribonucleotide degradation, AMP => Urate (M00958)
* UDP-MurNAc biosynthesis, Fru-6P => UDP-MurNAc (M00995)
* Astaxanthin biosynthesis, beta-carotene => astaxanthin (M01044)
* UDP-MurNAc biosynthesis, anhMurNAc => UDP-MurNAc (M00996)
* UDP-Galf biosynthesis, UDP-Glc => UDP-Galf (M01004)
* Sulfide oxidation, sulfide => sulfur (M00985)
* Zeaxanthin biosynthesis, lycopene => beta-carotene => zeaxanthin (M01045)

[Related pathways]
* Glycolysis / Gluconeogenesis; Citrate cycle (TCA cycle); Pentose phosphate pathway; Pentose and glucuronate interconversions; Fructose and mannose metabolism; Galactose metabolism; Ascorbate and aldarate metabolism; Fatty acid biosynthesis; Fatty acid degradation; Ubiquinone and other terpenoid-quinone biosynthesis; Oxidative phosphorylation; Arginine biosynthesis; Purine metabolism; Pyrimidine metabolism; Alanine, aspartate and glutamate metabolism; Glycine, serine and threonine metabolism; Monobactam biosynthesis; Cysteine and methionine metabolism; Valine, leucine and isoleucine degradation; Valine, leucine and isoleucine biosynthesis; Lysine biosynthesis; Lysine degradation; Arginine and proline metabolism; Carbapenem biosynthesis; Histidine metabolism; Tyrosine metabolism; Phenylalanine metabolism; Chlorocyclohexane and chlorobenzene degradation; Benzoate degradation; Fluorobenzoate degradation; Tryptophan metabolism; Phenylalanine, tyrosine and tryptophan biosynthesis; Novobiocin biosynthesis; Phenazine biosynthesis; beta-Alanine metabolism; Phosphonate and phosphinate metabolism; Selenocompound metabolism; Cyanoamino acid metabolism; D-Amino acid metabolism; Glutathione metabolism; Starch and sucrose metabolism; Amino sugar and nucleotide sugar metabolism; Streptomycin biosynthesis; Polyketide sugar unit biosynthesis; Acarbose and validamycin biosynthesis; Lipopolysaccharide biosynthesis; O-Antigen nucleotide sugar biosynthesis; Exopolysaccharide biosynthesis; Peptidoglycan biosynthesis; Teichoic acid biosynthesis; Glycerolipid metabolism; Inositol phosphate metabolism; Glycerophospholipid metabolism; Ether lipid metabolism; alpha-Linolenic acid metabolism; Pyruvate metabolism; Dioxin degradation; Xylene degradation; Toluene degradation; Polycyclic aromatic hydrocarbon degradation; Chloroalkane and chloroalkene degradation; Naphthalene degradation; Aminobenzoate degradation; Glyoxylate and dicarboxylate metabolism; Nitrotoluene degradation; Propanoate metabolism; Styrene degradation; Butanoate metabolism; C5-Branched dibasic acid metabolism; One carbon pool by folate; Methane metabolism; Carbon fixation by Calvin cycle; Other carbon fixation pathways; Thiamine metabolism; Riboflavin metabolism; Vitamin B6 metabolism; Nicotinate and nicotinamide metabolism; Pantothenate and CoA biosynthesis; Biotin metabolism; Lipoic acid metabolism; Folate biosynthesis; Porphyrin metabolism; Terpenoid backbone biosynthesis; Carotenoid biosynthesis; Pinene, camphor and geraniol degradation; Nitrogen metabolism; Sulfur metabolism; Caprolactam degradation; Degradation of flavonoids; Biosynthesis of various plant secondary metabolites; Biosynthesis of unsaturated fatty acids; Biosynthesis of vancomycin group antibiotics
